blankName (saracardoso/Metabolic_Models): Fatty acid biosynthesis (unsaturated)
Organism: Homo sapiens
32 reactions and 15 genes.

1. MAR02305, EC 2.3.1.199
   H+ + malonyl-CoA + oleoyl-CoA => 3-oxo-11-cis-eicosenoyl-CoA + CO2 + CoA  (cytosol)
   Genes: ELOVL5 or ELOVL1 or ELOVL4 or ELOVL3 or ELOVL7 or ELOVL6 or ELOVL2
   Evidence: PMID 10970790

2. MAR02307, EC 1.1.1.330
   3-oxo-11-cis-eicosenoyl-CoA + H+ + NADPH => 3(S)-hydroxy-11-cis-eicosenoyl-CoA + NADP+  (cytosol)
   Genes: HSD17B12
   Evidence: PMID 10970790

3. MAR02309, EC 4.2.1.134
   3(S)-hydroxy-11-cis-eicosenoyl-CoA => H2O + trans,cis-2,11-eicosadienoyl-CoA  (cytosol)
   Genes: HACD3 or HIGD2A or HACD1 or HACD4 or HACD2
   Evidence: PMID 10970790

4. MAR02311, EC 1.3.1.93
   H+ + NADPH + trans,cis-2,11-eicosadienoyl-CoA => (11Z)-eicosenoyl-CoA + NADP+  (cytosol)
   Genes: TECR or TECRL
   Evidence: PMID 10970790

5. MAR02315, EC 2.3.1.199
   (11Z)-eicosenoyl-CoA + H+ + malonyl-CoA => 3-oxo-13cis-docosenoyl-CoA + CO2 + CoA  (cytosol)
   Genes: ELOVL5 or ELOVL1 or ELOVL4 or ELOVL3 or ELOVL7 or ELOVL6 or ELOVL2
   Evidence: PMID 10970790

6. MAR02317, EC 1.1.1.330
   3-oxo-13cis-docosenoyl-CoA + H+ + NADPH => 3(S)-hydroxy-13-cis-docosenoyl-CoA + NADP+  (cytosol)
   Genes: HSD17B12
   Evidence: PMID 10970790

7. MAR02319, EC 4.2.1.134
   3(S)-hydroxy-13-cis-docosenoyl-CoA => H2O + trans,cis-2,13-docosadienoyl-CoA  (cytosol)
   Genes: HACD3 or HIGD2A or HACD1 or HACD4 or HACD2
   Evidence: PMID 10970790

8. MAR02321, EC 1.3.1.93
   H+ + NADPH + trans,cis-2,13-docosadienoyl-CoA => (13Z)-docosenoyl-CoA + NADP+  (cytosol)
   Genes: TECR or TECRL
   Evidence: PMID 10970790

9. MAR02324, EC 2.3.1.199
   (13Z)-docosenoyl-CoA + H+ + malonyl-CoA => 3-oxo-cis-15-tetracosaenoyl-CoA + CO2 + CoA  (cytosol)
   Genes: ELOVL5 or ELOVL1 or ELOVL4 or ELOVL3 or ELOVL7 or ELOVL6 or ELOVL2
   Evidence: PMID 10970790

10. MAR02326, EC 1.1.1.330
   3-oxo-cis-15-tetracosaenoyl-CoA + H+ + NADPH => 3(S)-hydroxy-cis-15-tetracosaenoyl-CoA + NADP+  (cytosol)
   Genes: HSD17B12
   Evidence: PMID 10970790

11. MAR02328, EC 4.2.1.134
   3(S)-hydroxy-cis-15-tetracosaenoyl-CoA => H2O + trans,cis-2,15-tetracosadienoyl-CoA  (cytosol)
   Genes: HACD3 or HIGD2A or HACD1 or HACD4 or HACD2
   Evidence: PMID 10970790

12. MAR02330, EC 1.3.1.93
   H+ + NADPH + trans,cis-2,15-tetracosadienoyl-CoA => (15Z)-tetracosenoyl-CoA + NADP+  (cytosol)
   Genes: TECR or TECRL
   Evidence: PMID 10970790

13. MAR02332, EC 2.3.1.199
   (15Z)-tetracosenoyl-CoA + H+ + malonyl-CoA => 3-oxo-hexacosenoyl-CoA + CO2 + CoA  (cytosol)
   Genes: ELOVL5 or ELOVL1 or ELOVL4 or ELOVL3 or ELOVL7 or ELOVL6 or ELOVL2
   Evidence: PMID 10970790

14. MAR02334, EC 1.1.1.330
   3-oxo-hexacosenoyl-CoA + H+ + NADPH => 3(S)-hydroxy-hexacosenoyl-CoA + NADP+  (cytosol)
   Genes: HSD17B12
   Evidence: PMID 10970790

15. MAR02336, EC 4.2.1.134
   3(S)-hydroxy-hexacosenoyl-CoA => H2O + trans,cis-2,17-hexacosadienoyl-CoA  (cytosol)
   Genes: HACD3 or HIGD2A or HACD1 or HACD4 or HACD2
   Evidence: PMID 10970790

16. MAR02338, EC 1.3.1.93
   H+ + NADPH + trans,cis-2,17-hexacosadienoyl-CoA => hexacosenoyl-CoA + NADP+  (cytosol)
   Genes: TECR or TECRL
   Evidence: PMID 10970790

17. MAR02342, EC 2.3.1.199
   cis-vaccenoyl-CoA + H+ + malonyl-CoA => 3-oxo-13-cis-eicosenoyl-CoA + CO2 + CoA  (cytosol)
   Genes: ELOVL5 or ELOVL1 or ELOVL4 or ELOVL3 or ELOVL7 or ELOVL6 or ELOVL2
   Evidence: PMID 10970790

18. MAR02343, EC 1.1.1.330
   3-oxo-13-cis-eicosenoyl-CoA + H+ + NADPH => 3(S)-hydroxy-13-cis-eicosenoyl-CoA + NADP+  (cytosol)
   Genes: HSD17B12
   Evidence: PMID 10970790

19. MAR02344, EC 4.2.1.134
   3(S)-hydroxy-13-cis-eicosenoyl-CoA => H2O + trans,cis-2,13-eicosadienoyl-CoA  (cytosol)
   Genes: HACD3 or HIGD2A or HACD1 or HACD4 or HACD2
   Evidence: PMID 10970790

20. MAR02345, EC 1.3.1.93
   H+ + NADPH + trans,cis-2,13-eicosadienoyl-CoA => (13Z)-eicosenoyl-CoA + NADP+  (cytosol)
   Genes: TECR or TECRL
   Evidence: PMID 10970790

21. MAR02347, EC 2.3.1.199
   (7Z)-octadecenoyl-CoA + H+ + malonyl-CoA => 3-oxo-9-cis-eicosenoyl-CoA + CO2 + CoA  (cytosol)
   Genes: ELOVL5 or ELOVL1 or ELOVL4 or ELOVL3 or ELOVL7 or ELOVL6 or ELOVL2
   Evidence: PMID 10970790

22. MAR02348, EC 1.1.1.330
   3-oxo-9-cis-eicosenoyl-CoA + H+ + NADPH => 3(S)-hydroxy-9-cis-eicosenoyl-CoA + NADP+  (cytosol)
   Genes: HSD17B12
   Evidence: PMID 10970790

23. MAR02349, EC 4.2.1.134
   3(S)-hydroxy-9-cis-eicosenoyl-CoA => H2O + trans,cis-2,9-eicosadienoyl-CoA  (cytosol)
   Genes: HACD3 or HIGD2A or HACD1 or HACD4 or HACD2
   Evidence: PMID 10970790

24. MAR02350, EC 1.3.1.93
   H+ + NADPH + trans,cis-2,9-eicosadienoyl-CoA => 9-eicosenoyl-CoA + NADP+  (cytosol)
   Genes: TECR or TECRL
   Evidence: PMID 10970790

25. MAR02353, EC 2.3.1.199
   9-eicosenoyl-CoA + H+ + malonyl-CoA => 3-oxo-11cis-docosenoyl-CoA + CO2 + CoA  (cytosol)
   Genes: ELOVL5 or ELOVL1 or ELOVL4 or ELOVL3 or ELOVL7 or ELOVL6 or ELOVL2
   Evidence: PMID 10970790

26. MAR02354, EC 1.1.1.330
   3-oxo-11cis-docosenoyl-CoA + H+ + NADPH => 3(S)-hydroxy-11-cis-docosenoyl-CoA + NADP+  (cytosol)
   Genes: HSD17B12
   Evidence: PMID 10970790

27. MAR02355, EC 4.2.1.134
   3(S)-hydroxy-11-cis-docosenoyl-CoA => H2O + trans,cis-2,11-docosadienoyl-CoA  (cytosol)
   Genes: HACD3 or HIGD2A or HACD1 or HACD4 or HACD2
   Evidence: PMID 10970790

28. MAR02356, EC 1.3.1.93
   H+ + NADPH + trans,cis-2,11-docosadienoyl-CoA => (11Z)-docosenoyl-CoA + NADP+  (cytosol)
   Genes: TECR or TECRL
   Evidence: PMID 10970790

29. MAR02361, EC 2.3.1.199
   (6Z,9Z)-octadecadienoyl-CoA + H+ + malonyl-CoA => 3-oxo-eicosadienoyl-CoA + CO2 + CoA  (cytosol)
   Genes: ELOVL5 or ELOVL1 or ELOVL4 or ELOVL3 or ELOVL7 or ELOVL6 or ELOVL2
   Evidence: PMID 10970790

30. MAR02362, EC 1.1.1.330
   3-oxo-eicosadienoyl-CoA + H+ + NADPH => 3(S)-hydroxy-3-oxo-eicosadienoyl-CoA + NADP+  (cytosol)
   Genes: HSD17B12
   Evidence: PMID 10970790

31. MAR02363, EC 4.2.1.134
   3(S)-hydroxy-3-oxo-eicosadienoyl-CoA => H2O + trans,cis-2,8,11-eicosatrienoyl-CoA  (cytosol)
   Genes: HACD3 or HIGD2A or HACD1 or HACD4 or HACD2
   Evidence: PMID 10970790

32. MAR02364, EC 1.3.1.93
   H+ + NADPH + trans,cis-2,8,11-eicosatrienoyl-CoA => (8Z,11Z)-eicosadienoyl-CoA + NADP+  (cytosol)
   Genes: TECR or TECRL
   Evidence: PMID 10970790